One subsystem of Diaphorobacter-nitroreducens (paromita98/RECONSTRUCTION-OF-GENOME-SCALE-METABOLIC-MODEL), a genome-scale metabolic model of Diaphorobacter nitroreducens: 27 reactions and 19 genes.

1. (S)-malate:NAD+ oxidoreductase, EC 1.1.1.37
   NAD + L-Malate <-> H+ + NADH + Oxaloacetate  (cytosol)
   Genes: NZ_CP016278_1_504372_505355

2. acetyl-CoA:oxaloacetate C-acetyltransferase (thioester-hydrolysing), EC 2.3.3.3, 2.3.3.16, 2.3.3.1, 4.1.3.7
   H2O + Acetyl-CoA + Oxaloacetate -> H+ + CoA + Citrate  (cytosol)
   Genes: NZ_CP016278_1_615474_614311

3. citrate hydroxymutase, EC 4.2.1.3, 4.2.1.4
   Citrate <-> Isocitrate  (cytosol)
   Genes: NZ_CP016278_1_2074512_2071657 or NZ_CP016278_1_507949_510531 or NZ_CP016278_1_614195_611562

4. Isocitrate:NADP+ oxidoreductase (decarboxylating), EC 1.1.1.42
   NADP + Isocitrate -> CO2 + 2-Oxoglutarate + NADPH  (cytosol)
   Genes: NZ_CP016278_1_1378355_1377108 or NZ_CP016278_1_1381955_1379748

5. 2-Oxoglutarate carboxy-lyase, EC 4.1.1.71
   H+ + 2-Oxoglutarate -> CO2 + 4-Oxobutanoate  (cytosol)
   Genes: NZ_CP016278_1_1603572_1605155 or NZ_CP016278_1_758630_760402

6. Succinate-semialdehyde:NADP+ oxidoreductase, EC 1.2.1.79
   H2O + NADP + 4-Oxobutanoate -> 2 H+ + NADPH + Succinate  (cytosol)
   Genes: NZ_CP016278_1_1146172_1147626 or NZ_CP016278_1_1242320_1243795 or NZ_CP016278_1_2094797_2096215 or NZ_CP016278_1_2209637_2208204 or NZ_CP016278_1_470305_468872 or NZ_CP016278_1_747398_745956

7. fumarate reductase complex (i.e. FRD, involved in anaerobic respiration, repressed in aerobic respiration), EC 1.3.5.1
   Succinate + Ubiquinone-8 -> Fumarate + Ubiquinol-8  (cytosol)
   Genes: NZ_CP016278_1_500539_499844 or NZ_CP016278_1_502375_500573

8. (S)-malate hydro-lyase (fumarate-forming), EC 4.2.1.2
   L-Malate <-> H2O + Fumarate  (cytosol)
   Genes: NZ_CP016278_1_1583254_1581875 or NZ_CP016278_1_2167897_2166521

9. fumarate reductase, EC 1.3.5.1
   Fumarate + Menaquinol 8 -> Succinate + Menaquinone 8  (cytosol)
   Genes: NZ_CP016278_1_500539_499844

10. Succinic dehydrogenase, EC 1.3.5.1
   Succinate + Ubiquinone-6 -> Fumarate + Ubiquinol-6  (cytosol)
   Genes: NZ_CP016278_1_500539_499844 or NZ_CP016278_1_502375_500573

11. fumarate reductase, EC 1.3.5.1
   Fumarate + 2-Demethylmenaquinol 8 -> Succinate + 2-Demethylmenaquinone 8  (cytosol)
   Genes: NZ_CP016278_1_500539_499844

12. succinate dehydrogenase (menaquinol 7:0 proton), EC 1.3.5.1
   Fumarate [cytosol] + mql7 [extracellular space] <-> Succinate [cytosol] + Menaquinone 7 [extracellular space]
   Genes: NZ_CP016278_1_500539_499844

13. succinate dehydrogenase (methylmenaquinol 7: 0proton), EC 1.3.5.1
   Fumarate [cytosol] + methymenaquinol 7 [extracellular space] -> Succinate [cytosol] + methylmenaquinone 7 [extracellular space]
   Genes: NZ_CP016278_1_500539_499844

14. menaquinone biosynthesis protein-related, EC 4.1.1.71
   H+ + 2-Oxoglutarate + Isochorismate -> CO2 + Pyruvate + SHCHC  (cytosol)
   Genes: NZ_CP016278_1_1603572_1605155 or NZ_CP016278_1_758630_760402

15. Isocitrate:NADP+ oxidoreductase (decarboxylating), EC 1.1.1.42
   NADP + Isocitrate <-> H+ + NADPH + Oxalosuccinate  (cytosol)
   Genes: NZ_CP016278_1_1378355_1377108 or NZ_CP016278_1_1381955_1379748

16. oxalosuccinate carboxy-lyase (2-oxoglutarate-forming), EC 1.1.1.42
   H+ + Oxalosuccinate -> CO2 + 2-Oxoglutarate  (cytosol)
   Genes: NZ_CP016278_1_1378355_1377108 or NZ_CP016278_1_1381955_1379748

17. Isocitrate:NADP+ oxidoreductase, EC 1.1.1.42
   NADP + D-threo-Isocitric acid <-> H+ + NADPH + Oxalosuccinate  (cytosol)
   Genes: NZ_CP016278_1_1378355_1377108 or NZ_CP016278_1_1381955_1379748

18. Isocitrate:NADP+ oxidoreductase, EC 1.1.1.42
   NADP + D-erythro-Isocitric acid <-> H+ + NADPH + Oxalosuccinate  (cytosol)
   Genes: NZ_CP016278_1_1378355_1377108 or NZ_CP016278_1_1381955_1379748

19. isocitrate hydro-lyase (cis-aconitate-forming), EC 4.2.1.3, 4.2.1.4
   Isocitrate <-> H2O + cis-Aconitate  (cytosol)
   Genes: NZ_CP016278_1_2074512_2071657 or NZ_CP016278_1_507949_510531 or NZ_CP016278_1_614195_611562

20. citrate hydro-lyase (cis-aconitate-forming), EC 4.2.1.3, 4.2.1.4
   Citrate <-> H2O + cis-Aconitate  (cytosol)
   Genes: NZ_CP016278_1_2074512_2071657 or NZ_CP016278_1_507949_510531 or NZ_CP016278_1_614195_611562

21. isocitrate hydro-lyase (cis-aconitate-forming), EC 4.2.1.3, 4.2.1.4
   D-threo-Isocitric acid <-> H2O + cis-Aconitate  (cytosol)
   Genes: NZ_CP016278_1_2074512_2071657 or NZ_CP016278_1_507949_510531 or NZ_CP016278_1_614195_611562

22. isocitrate hydro-lyase (cis-aconitate-forming), EC 4.2.1.3, 4.2.1.4
   D-erythro-Isocitric acid <-> H2O + cis-Aconitate  (cytosol)
   Genes: NZ_CP016278_1_2074512_2071657 or NZ_CP016278_1_507949_510531 or NZ_CP016278_1_614195_611562

23. citrate hydroxymutase, EC 4.2.1.3, 4.2.1.4
   Citrate <-> D-threo-Isocitric acid  (cytosol)
   Genes: NZ_CP016278_1_2074512_2071657 or NZ_CP016278_1_507949_510531 or NZ_CP016278_1_614195_611562

24. Isocitrate:NADP+ oxidoreductase (decarboxylating), EC 1.1.1.42
   NADP + D-threo-Isocitric acid -> CO2 + 2-Oxoglutarate + NADPH  (cytosol)
   Genes: NZ_CP016278_1_1378355_1377108 or NZ_CP016278_1_1381955_1379748

25. citrate hydroxymutase, EC 4.2.1.3, 4.2.1.4
   Citrate <-> D-erythro-Isocitric acid  (cytosol)
   Genes: NZ_CP016278_1_2074512_2071657 or NZ_CP016278_1_507949_510531 or NZ_CP016278_1_614195_611562

26. Isocitrate:NADP+ oxidoreductase (decarboxylating), EC 1.1.1.42
   NADP + D-erythro-Isocitric acid -> CO2 + 2-Oxoglutarate + NADPH  (cytosol)
   Genes: NZ_CP016278_1_1378355_1377108 or NZ_CP016278_1_1381955_1379748

27. alpha-ketoglutarate decarboxylase, EC 4.1.1.71
   CO2 + Succinatesemialdehyde-thiamindiphosphateanion -> H+ + TPP + 2-Oxoglutarate  (cytosol)
   Genes: NZ_CP016278_1_1603572_1605155 or NZ_CP016278_1_758630_760402

Genes: NZ_CP016278_1_1378355_1377108, NZ_CP016278_1_1381955_1379748, NZ_CP016278_1_1603572_1605155, NZ_CP016278_1_758630_760402, NZ_CP016278_1_504372_505355, NZ_CP016278_1_615474_614311, NZ_CP016278_1_1146172_1147626, NZ_CP016278_1_1242320_1243795, NZ_CP016278_1_2094797_2096215, NZ_CP016278_1_2209637_2208204, NZ_CP016278_1_470305_468872, NZ_CP016278_1_747398_745956, NZ_CP016278_1_1583254_1581875, NZ_CP016278_1_2167897_2166521, NZ_CP016278_1_2074512_2071657, NZ_CP016278_1_507949_510531, NZ_CP016278_1_614195_611562, NZ_CP016278_1_500539_499844, NZ_CP016278_1_502375_500573

Subsystem: TCA cycle IV (2-oxoglutarate decarboxylase)